709 (emmaatlls/git_repository_emma): Amino Acid Metabolism
Organism: an organism or community that the file does not name
39 reactions and 15 genes.
The model file names no subsystems; reactions are grouped by the subsystem or pathway that their identifiers have in BiGG, VMH, KEGG or MetaCyc, so a group may be only a fragment of its pathway.

1. 2-Acetolactate methylmutase (2ACLMM)
   (S)-2-Acetolactate => 2-Oxo-3-hydroxyisovalerate  (cytosol)
   Genes: BFONLB_04466

2. (R)-2,3-Dihydroxy-3-methylbutanoate:NADP+ oxidoreductase (KARA4)
   (R)-2,3-Dihydroxy-3-methylbutanoate + NADP+ <=> 2-Oxo-3-hydroxyisovalerate + H+ + NADPH  (cytosol)
   Genes: BFONLB_04466

3. O3-Acetyl-L-serine acetate-lyase (adding hydrogen sulfide) (ACSERHS)
   O-Acetyl-L-serine + Reduced thioredoxin + Thiosulfate => Acetate + L-Cysteine + Sulfite + Oxidized thioredoxin + H+  (cytosol)
   Genes: BFONLB_04091

4. Aspartate transaminase (ASPTA4)
   2-Oxoglutarate + L-Cysteine => L-Glutamate + Mercaptopyruvate  (cytosol)

5. Aminopeptidase (AMPEP5)
   Ala L glu L + H2O <=> L-Alanine + L-Glutamate  (cytosol)
   Genes: BFONLB_01509

6. L-alanine dehydrogenase (ALAD_L), EC 1.4.1.1
   L-Alanine + H2O + NAD+ => H+ + NADH + Ammonium + Pyruvate  (cytosol)
   Genes: BFONLB_01161 or BFONLB_05280

7. Aminopeptidase (AMPEP12)
   Ala-Gln + H2O <=> L-Alanine + L-Glutamine  (cytosol)
   Genes: BFONLB_01509

8. Aminopeptidase (AMPEP13)
   Ala L asp L + H2O <=> L-Alanine + L-Aspartate  (cytosol)
   Genes: BFONLB_01509

9. Aminopeptidase (AMPEP14)
   H2O + H+ + Met L ala L C8H16N2O3S <=> L-Alanine + L-Methionine  (cytosol)
   Genes: BFONLB_01509

10. Aminopeptidase (AMPEP2)
   Ala-L-Thr-L + H2O <=> L-Alanine + L-Threonine  (cytosol)
   Genes: BFONLB_01509

11. Aminopeptidase (AMPEP4)
   L-alanylglycine + H2O <=> L-Alanine + Glycine  (cytosol)
   Genes: BFONLB_01509

12. Aminopeptidase (AMPEP6)
   Ala-Leu + H2O <=> L-Alanine + L-Leucine  (cytosol)
   Genes: BFONLB_01509

13. Aminopeptidase (AMPEP7)
   Ala-His + H2O <=> L-Alanine + L-Histidine  (cytosol)
   Genes: BFONLB_01509

14. Gly-Leu aminopeptidase (GLYLEUAP)
   Gly-Leu + H2O <=> Glycine + L-Leucine + H+  (cytosol)
   Genes: BFONLB_01509

15. Aminopeptidase (AMPEP1)
   Gly asn L + H2O <=> L-Asparagine + Glycine  (cytosol)
   Genes: BFONLB_01509

16. Aminopeptidase (AMPEP10)
   Gly asp L + H2O <=> L-Aspartate + Glycine  (cytosol)
   Genes: BFONLB_01509

17. L-Aspartate 2-oxoglutarate aminotransferase (LASP2OA)
   L-Arogenate + Oxaloacetate <=> L-Aspartate + Prephenate + H+  (cytosol)
   Genes: BFONLB_02956

18. Aminopeptidase (AMPEP3)
   Gly-Gln + H2O <=> L-Glutamine + Glycine  (cytosol)
   Genes: BFONLB_01509

19. Carbamoyl-phosphate synthase (glutamine-hydrolysing) (CBPS_1)
   2 ATP + L-Glutamine + H2O + Bicarbonate => 2 ADP + Carbamoyl phosphate + L-Glutamate + 2 H+ + Phosphate  (cytosol)
   Genes: BFONLB_01848

20. Ornithine carbamoyltransferase (OCBT_2)
   Carbamoyl phosphate + Ornithine <=> L-Citrulline + H+ + Phosphate  (cytosol)
   Genes: BFONLB_05471

21. Aminopeptidase (AMPEP8)
   Gly glu L + H2O <=> L-Glutamate + Glycine  (cytosol)
   Genes: BFONLB_01509

22. Ornithine transacetylase (ORNTAC), EC 2.3.1.35
   N2-Acetyl-L-ornithine + L-Glutamate <=> N-Acetyl-L-glutamate + Ornithine  (cytosol)
   Genes: BFONLB_01594

23. Aminopeptidase (AMPEP9)
   Gly-Met + H2O <=> Glycine + L-Methionine  (cytosol)
   Genes: BFONLB_01509

24. Gly-Cys aminopeptidase (GLYCYSAP)
   Gly-Cys + H2O <=> L-Cysteine + Glycine + H+  (cytosol)
   Genes: BFONLB_01509

25. Gly-Phe aminopeptidase (GLYPHEAP)
   Gly-Phe + H2O <=> Glycine + L-Phenylalanine + H+  (cytosol)
   Genes: BFONLB_01509

26. Gly-Try aminopeptidase (GLYTYRAP)
   Gly-Tyr + H2O <=> Glycine + L-Tyrosine + H+  (cytosol)
   Genes: BFONLB_01509

27. Pyridoxal-5-phosphate synthase (PLPS_1)
   Glyceraldehyde 3-phosphate + L-Glutamine + D-Ribulose 5-phosphate => L-Glutamate + 3 H2O + H+ + Phosphate + Pyridoxal 5'-phosphate  (cytosol)
   Genes: BFONLB_05905

28. Phospho-threonine phosphatase (PTHRP)
   H2O + L-Threonine O-3-phosphate <=> Phosphate + L-Threonine  (cytosol)
   Genes: BFONLB_01871

29. Aminopeptidase (AMPEP11)
   Gly pro L C7H12N2O3 + H2O => Glycine + H+ + L-Proline  (cytosol)
   Genes: BFONLB_01509

30. Aminopeptidase (AMPEP15)
   H2O + Proline-histidine-glutamine tripeptide => L-Glutamate + L-Histidine + L-Proline  (cytosol)
   Genes: BFONLB_01509

31. Aminopeptidase (AMPEP16)
   H2O + Lysine-glutamine-glycine tripeptide => L-Glutamate + Glycine + L-Lysine  (cytosol)
   Genes: BFONLB_01509

32. Aminopeptidase (AMPEP17)
   Glycine-glycine-glutamine tripeptide + H2O => L-Glutamine + 2 Glycine  (cytosol)
   Genes: BFONLB_01509

33. Aminopeptidase (AMPEP18)
   H2O + Serine-glutamine-glycine tripeptide => L-Glutamate + Glycine + L-Serine  (cytosol)
   Genes: BFONLB_01509

34. 3',5'-bisphosphate nucleotidase (BPNT_1)
   H2O + Adenosine 3',5'-bisphosphate => AMP + Phosphate  (cytosol)

35. Histidinol-phosphatase (HISTP_1)
   H2O + L-Histidinol phosphate => L-Histidinol + Phosphate  (cytosol)
   Genes: BFONLB_06890

36. 3-isopropylmalate dehydrogenase (IPMD_1)
   3-Carboxy-2-hydroxy-4-methylpentanoate + NAD+ => (2S)-2-isopropyl-3-oxosuccinate + H+ + NADH  (cytosol)
   Genes: BFONLB_04464

37. (2S)-2-isopropyl-3-oxosuccinate decarboxylation (spontaneous) (IPMD2)
   (2S)-2-isopropyl-3-oxosuccinate + H+ => 4-Methyl-2-oxopentanoate + CO2  (cytosol)

38. Phosphoribosyl-ATP pyrophosphatase (PRATPP_1)
   H2O + 1-(5-Phosphoribosyl)-ATP => Diphosphate + 1-(5-Phosphoribosyl)-AMP + H+  (cytosol)
   Genes: BFONLB_04454

39. Threonine synthase (THRS_2)
   H2O + O-Phospho-L-homoserine => Phosphate + L-Threonine  (cytosol)
   Genes: BFONLB_03956

Genes: BFONLB_04466, BFONLB_04091, BFONLB_01161, BFONLB_05280, BFONLB_01509, BFONLB_01848, BFONLB_06890, BFONLB_04464, BFONLB_02956, BFONLB_05471, BFONLB_01594, BFONLB_05905, BFONLB_04454, BFONLB_01871, BFONLB_03956